workspace (SysBioChalmers/LiverCellMetabolismSimulation): Bile acid biosynthesis
Organism: Homo sapiens
143 reactions and 96 genes.

1. HMR_1581, EC 1.14.13.17
   cholesterol + H+ + NADPH + O2 → 7alpha-hydroxycholesterol + H2O + NADP+  (endoplasmic reticulum)
   Genes: CYP7A1

2. HMR_1584, EC 1.1.1.181
   7alpha-hydroxycholesterol + NAD+ → 7alpha-hydroxycholest-4-en-3-one + H+ + NADH  (endoplasmic reticulum)
   Genes: HSD3B7

3. HMR_1589, EC 1.14.13.95
   7alpha-hydroxycholest-4-en-3-one + H+ + NADPH + O2 → 7alpha,12alpha-dihydroxycholest-4-en-3-one + H2O + NADP+  (endoplasmic reticulum)
   Genes: CYP8B1

4. HMR_1590, EC 1.14.13.95
   7alpha-hydroxycholest-4-en-3-one + H+ + NADH + O2 → 7alpha,12alpha-dihydroxycholest-4-en-3-one + H2O + NAD+  (endoplasmic reticulum)
   Genes: CYP8B1

5. HMR_1585, EC 1.1.1.181
   7alpha-hydroxycholesterol + NADP+ → 7alpha-hydroxycholest-4-en-3-one + H+ + NADPH  (endoplasmic reticulum)
   Genes: HSD3B7

6. HMR_1595, EC 1.3.1.3, 1.3.99.6
   7alpha,12alpha-dihydroxycholest-4-en-3-one + H+ + NADPH → 7alpha,12alpha-dihydroxy-5beta-cholestan-3-one + NADP+  (cytosol)
   Genes: AKR1D1

7. HMR_1598, EC 1.1.1.50
   7alpha,12alpha-dihydroxy-5beta-cholestan-3-one + H+ + NADH → 5beta-cholestan-3alpha,7alpha,12alpha-triol + NAD+  (cytosol)
   Genes: AKR1C4

8. HMR_1604, EC 1.14.13.15
   5beta-cholestan-3alpha,7alpha,12alpha-triol + H+ + NADPH + O2 → 5beta-cholestane-3alpha,7alpha,12alpha,26-tetrol + H2O + NADP+  (cytosol)
   Genes: CYP27A1

9. HMR_1608, EC 1.14.13.15
   5beta-cholestane-3alpha,7alpha,12alpha,26-tetrol + NAD+ → 3alpha,7alpha,12alpha-trihydroxy-5beta-cholestan-26-al + H+ + NADH  (cytosol)
   Genes: CYP27A1

10. HMR_1611, EC 1.14.13.15
   3alpha,7alpha,12alpha-trihydroxy-5beta-cholestan-26-al + H2O + NAD+ → 3alpha,7alpha,12alpha-trihydroxy-5beta-cholestanate + H+ + NADH  (cytosol)
   Genes: CYP27A1

11. Cholate Coenzyme A Ligase, EC 6.2.1.7
   3alpha,7alpha,12alpha-trihydroxy-5beta-cholestanate + ATP + CoA → 25(R)THCA-CoA + AMP + PPi  (cytosol)
   Genes: SLC27A5 or SLC27A2

12. HMR_1803, EC 1.14.13.15
   3alpha,7alpha,12alpha-trihydroxy-5beta-cholestan-26-al + H+ + NADH ⇌ 5beta-cholestane-3alpha,7alpha,12alpha,27-tetraol + NAD+  (cytosol)
   Genes: CYP27A1

13. HMR_1804, EC 1.14.13.-
   5beta-cholestane-3alpha,7alpha,12alpha,27-tetraol + H+ + NADPH + O2 → 5beta-cholestane-3alpha,7alpha,12alpha,27,27-pentaol + H2O + NADP+  (cytosol)
   Genes: CYP2E1 or CYP27A1

14. HMR_1599, EC 1.1.1.50, 1.1.1.213
   7alpha,12alpha-dihydroxy-5beta-cholestan-3-one + H+ + NADPH → 5beta-cholestan-3alpha,7alpha,12alpha-triol + NADP+  (cytosol)
   Genes: AKR1C2 or AKR1C1 or AKR1C3 or AKR1C4

15. HMR_1605, EC 1.14.13.15
   5beta-cholestan-3alpha,7alpha,12alpha-triol + H+ + NADPH + O2 → 5beta-cholestane-3alpha,7alpha,12alpha,26-tetrol + H2O + NADP+  (mitochondrion)
   Genes: CYP27A1

16. HMR_1609, EC 1.14.13.15
   5beta-cholestane-3alpha,7alpha,12alpha,26-tetrol + NAD+ → 3alpha,7alpha,12alpha-trihydroxy-5beta-cholestan-26-al + H+ + NADH  (mitochondrion)
   Genes: CYP27A1

17. HMR_1613, EC 1.14.13.15
   3alpha,7alpha,12alpha-trihydroxy-5beta-cholestan-26-al + H+ + NADH + O2 → 3alpha,7alpha,12alpha-trihydroxy-5beta-cholestanate + H2O + NAD+  (mitochondrion)
   Genes: CYP27A1

18. HMR_1614, EC 1.14.13.15
   3alpha,7alpha,12alpha-trihydroxy-5beta-cholestan-26-al + H+ + NADPH + O2 → 3alpha,7alpha,12alpha-trihydroxy-5beta-cholestanate + H2O + NADP+  (mitochondrion)
   Genes: CYP27A1

19. HMR_1610, EC 1.14.13.15
   5beta-cholestane-3alpha,7alpha,12alpha,26-tetrol + NADP+ → 3alpha,7alpha,12alpha-trihydroxy-5beta-cholestan-26-al + H+ + NADPH  (mitochondrion)
   Genes: CYP27A1

20. HMR_1624, EC 6.2.1.7
   3alpha,7alpha,12alpha-trihydroxy-5beta-cholestanate + ATP + CoA → 25(R)THCA-CoA + AMP + PPi  (endoplasmic reticulum)
   Genes: SLC27A5 or SLC27A2

21. HMR_1625, EC 6.2.1.7
   3alpha,7alpha,12alpha-trihydroxy-5beta-cholestanate + ATP + CoA → 25(R)THCA-CoA + AMP + PPi  (compartment p)
   Genes: SLC27A5 or SLC27A2

22. HMR_1632, EC 5.1.99.4
   25(R)THCA-CoA → 25(S)THCA-CoA  (compartment p)
   Genes: AMACR

23. HMR_1638, EC 1.3.3.6, 1.17.99.-
   25(S)THCA-CoA + FADH2 + O2 → 3alpha,7alpha,12alpha-trihydroxy-5beta-cholest-24-enoyl-CoA + FAD + 2 H2O  (compartment p)
   Genes: ACOX3 or ACOX1

24. HMR_1642, EC 4.2.1.107
   3alpha,7alpha,12alpha-trihydroxy-5beta-cholest-24-enoyl-CoA + H2O → (24R,25R)3alpha,7alpha,12alpha,24-tetrahydroxy-5beta-cholestanoyl-CoA  (compartment p)
   Genes: HSD17B4

25. HMR_1646, EC 1.1.1.35, 1.1.1.211
   (24R,25R)3alpha,7alpha,12alpha,24-tetrahydroxy-5beta-cholestanoyl-CoA + NAD+ → 3alpha,7alpha,12alpha-trihydroxy-5beta-24-oxocholestanoyl-CoA + H+ + NADH  (compartment p)
   Genes: EHHADH or HSD17B4

26. HMR_1652, EC 2.3.1.176, 2.3.1.16
   3alpha,7alpha,12alpha-trihydroxy-5beta-24-oxocholestanoyl-CoA + CoA → choloyl-CoA + propanoyl-CoA  (compartment p)
   Genes: ACAA1 or SCP2 or MYO5B

27. HMR_1663, EC 3.1.2.27
   choloyl-CoA + H2O → cholate + CoA  (compartment p)
   Genes: ACOT8

28. HMR_1667, EC 2.3.1.65
   choloyl-CoA + taurine → CoA + taurocholate  (compartment p)
   Genes: BAAT

29. HMR_1639, EC 1.3.3.6, 1.17.99.-
   25(S)THCA-CoA + O2 → 3alpha,7alpha,12alpha-trihydroxy-5beta-cholest-24-enoyl-CoA + H2O2  (compartment p)
   Genes: ACOX3 or ACOX1

30. Alpha-Methylacyl Coenzyme A Racemase, EC 5.1.99.4
   25(R)THCA-CoA → 25(S)THCA-CoA  (mitochondrion)
   Genes: AMACR

31. Acyl Coenzyme A Oxidase, EC 1.3.3.6, 1.17.99.-
   25(S)THCA-CoA + O2 → 3alpha,7alpha,12alpha-trihydroxy-5beta-cholest-24-enoyl-CoA + H2O2  (mitochondrion)
   Genes: ACOX3 or ACOX1

32. Propanoyl Coenzyme A C-Acyltransferase, EC 2.3.1.176, 2.3.1.16
   3alpha,7alpha,12alpha-trihydroxy-5beta-24-oxocholestanoyl-CoA + CoA → choloyl-CoA + propanoyl-CoA  (mitochondrion)
   Genes: ACAA1 or SCP2 or MYO5B

33. HMR_1662, EC 3.1.2.27
   choloyl-CoA + H2O → cholate + CoA  (mitochondrion)
   Genes: ACOT8

34. HMR_3799, EC 3.1.2.2
   H2O + propanoyl-CoA → CoA + propanoate  (mitochondrion)
   Genes: ACOT7 or ACOT2 or BAAT or ACOT4 or ACOT1 or ACOT6 or ENSG00000205794

35. HMR_1659
   ATP [cytosol] + choloyl-CoA [cytosol] + H2O [cytosol] → ADP [cytosol] + choloyl-CoA [compartment p] + Pi [cytosol]
   Genes: IDH3G or PDZD4 or ABCD1 or SLC6A8 or PNCK or DUSP9 or SSR4 or SRPK3 or BCAP31 or PLXNB3 or L1CAM or ABCD1P2

36. HMR_1660, EC 3.1.2.27
   choloyl-CoA + H2O → cholate + CoA  (cytosol)
   Genes: ACOT8

37. HMR_1830, EC 1.14.13.17
   cholate + H2O + NADP+ → 3alpha,12alpha-dihydroxy-5beta-cholanate + H+ + NADPH + O2  (cytosol)
   Genes: CYP7A1

38. HMR_1832, EC 6.2.1.7
   3alpha,12alpha-dihydroxy-5beta-cholanate + ATP + CoA ⇌ AMP + deoxycholoyl-CoA + PPi  (cytosol)
   Genes: SLC27A5 or SLC27A2

39. HMR_1835, EC 2.3.1.65
   CoA + taurodeoxycholate ⇌ deoxycholoyl-CoA + taurine  (cytosol)
   Genes: BAAT

40. HMR_1668, EC 2.3.1.65
   choloyl-CoA + taurine → CoA + taurocholate  (cytosol)
   Genes: BAAT

41. HMR_1723, EC 2.3.1.65
   chenodeoxycholoyl-CoA + taurine → CoA + taurochenodeoxycholate  (cytosol)
   Genes: BAAT

42. HMR_1841, EC 6.2.1.-, 2.3.1.65
   AMP + PPi + taurolithocholate ⇌ ATP + lithocholate + taurine  (cytosol)
   Genes: BAAT

43. Lithocholic acid 1beta-hydroxylase, EC 1.14.13.97
   H+ + lithocholate + NADPH + O2 → H2O + hyodeoxycholate + NADP+  (cytosol)
   Genes: CYP3A4

44. HMR_1839, EC 1.14.13.95
   H+ + lithocholate + NADPH + O2 → 3alpha,12alpha-dihydroxy-5beta-cholanate + H2O + NADP+  (cytosol)
   Genes: CYP8B1

45. Glycodeoxycholate Amidohydrolase, EC 3.5.1.24
   3alpha,12alpha-dihydroxy-5beta-cholanate + glycine ⇌ glycodeoxycholate + H2O  (cytosol)

46. HMR_1844, EC 6.2.1.-, 2.3.1.65
   AMP + glycolithocholate + PPi ⇌ ATP + glycine + lithocholate  (cytosol)
   Genes: BAAT

47. HMR_1670, EC 2.3.1.65
   choloyl-CoA + glycine → CoA + glycocholate  (cytosol)
   Genes: BAAT

48. HMR_1722, EC 2.3.1.65
   chenodeoxycholoyl-CoA + glycine → CoA + glycochenodeoxycholate  (cytosol)
   Genes: BAAT

49. HMR_3911, EC 1.8.1.3
   H+ + NADH + taurine ⇌ H2O + hypotaurine + NAD+  (cytosol)

50. HMR_4679, EC 1.13.11.19
   cysteamine + O2 ⇌ hypotaurine  (cytosol)
   Genes: ADO

51. HMR_8759
   2 hypotaurine + O2 → 2 taurine  (cytosol)

52. HMR_1673, EC 1.3.1.3, 1.3.99.6
   7alpha-hydroxycholest-4-en-3-one + H+ + NADPH → 7alpha-hydroxy-5beta-cholestan-3-one + NADP+  (cytosol)
   Genes: AKR1D1

53. HMR_1676, EC 1.1.1.213, 1.1.1.50
   7alpha-hydroxy-5beta-cholestan-3-one + H+ + NADPH → 5beta-cholestane-3alpha,7alpha-diol + NADP+  (cytosol)
   Genes: AKR1C2 or AKR1C1 or AKR1C3 or AKR1C4

54. Cholestanetriol 26-Monooxygenase, EC 1.14.13.15
   5beta-cholestane-3alpha,7alpha-diol + H+ + NADPH + O2 → 5beta-cholestane-3alpha,7alpha,26-triol + H2O + NADP+  (cytosol)
   Genes: CYP27A1

55. HMR_1684, EC 1.1.1.1
   3alpha,7alpha-dihydroxy-5beta-cholestan-26-al + H+ + NADH ⇌ 5beta-cholestane-3alpha,7alpha,26-triol + NAD+  (cytosol)
   Genes: ADHFE1 or ADH6 or ADH1A or ADH7 or ADH1B or ADH5 or ADH4 or ADH1C

56. HMR_1678, EC 1.1.1.50
   7alpha-hydroxy-5beta-cholestan-3-one + H+ + NADH → 5beta-cholestane-3alpha,7alpha-diol + NAD+  (cytosol)
   Genes: AKR1C4

57. HMR_1682, EC 1.14.13.15
   5beta-cholestane-3alpha,7alpha-diol + H+ + NADPH + O2 → 5beta-cholestane-3alpha,7alpha,26-triol + H2O + NADP+  (mitochondrion)
   Genes: CYP27A1

58. Cholestanetriol 26-Monooxygenase, EC 1.14.13.15
   5beta-cholestane-3alpha,7alpha,26-triol + NADP+ → 3alpha,7alpha-dihydroxy-5beta-cholestan-26-al + H+ + NADPH  (mitochondrion)
   Genes: CYP27A1

59. HMR_1693, EC 1.14.13.15
   3alpha,7alpha-dihydroxy-5beta-cholestan-26-al + H+ + NADPH + O2 → 3alpha,7alpha-dihydroxy-5beta-cholestanate + H2O + NADP+  (mitochondrion)
   Genes: CYP27A1

60. HMR_1687, EC 1.14.13.15
   5beta-cholestane-3alpha,7alpha-diol + H+ + NADPH + O2 → 5beta-cholestane-3alpha,7alpha,27-triol + H2O + NADP+  (mitochondrion)
   Genes: CYP27A1

61. HMR_1689, EC 1.14.13.15
   5beta-cholestane-3alpha,7alpha,27-triol + NAD+ → 3alpha,7alpha-dihydroxy-5beta-cholestan-27-al + H+ + NADH  (mitochondrion)
   Genes: CYP27A1

62. HMR_1691, EC 1.14.13.15
   3alpha,7alpha-dihydroxy-5beta-cholestan-27-al + H2O + NADP+ → 3alpha,7alpha-dihydroxy-5beta-cholestanate + H+ + NADPH  (mitochondrion)
   Genes: CYP27A1

63. HMR_1692, EC 1.2.1.3
   3alpha,7alpha-dihydroxy-5beta-cholestan-26-al + H2O + NAD+ ⇌ 3alpha,7alpha-dihydroxy-5beta-cholestanate + H+ + NADH  (cytosol)
   Genes: ALDH3A2 or ALDH2 or ALDH1B1 or ALDH9A1 or ALDH7A1

64. HMR_1697, EC 6.2.1.28, 6.2.1.7
   3alpha,7alpha-dihydroxy-5beta-cholestanate + ATP + CoA → 25(R)DHCA-CoA + AMP + PPi  (cytosol)
   Genes: SLC27A5 or SLC27A2

65. HMR_1699, EC 6.2.1.28, 6.2.1.7
   3alpha,7alpha-dihydroxy-5beta-cholestanate + ATP + CoA → 25(R)DHCA-CoA + AMP + PPi  (endoplasmic reticulum)
   Genes: SLC27A5 or SLC27A2

66. HMR_1700, EC 6.2.1.28, 6.2.1.7
   3alpha,7alpha-dihydroxy-5beta-cholestanate + ATP + CoA → 25(R)DHCA-CoA + AMP + PPi  (compartment p)
   Genes: SLC27A5 or SLC27A2

67. HMR_1703, EC 5.1.99.4
   25(R)DHCA-CoA ⇌ 25(S)DHCA-CoA  (compartment p)
   Genes: AMACR

68. HMR_1704, EC 1.17.99.3
   25(S)DHCA-CoA + O2 → 3alpha,7alpha-dihydroxy-5beta-cholest-24-enoyl-CoA + H2O2  (compartment p)
   Genes: ACOX2

69. 3Alpha, 7Alpha, 12Alpha-Trihydroxy-5Beta-Cholest-24-Enoyl Coenzyme A Hydratase, EC 4.2.1.107
   3alpha,7alpha-dihydroxy-5beta-cholest-24-enoyl-CoA + H2O → (24R,25R)3alpha,7alpha,24-trihydroxy-5beta-cholestanoyl-CoA  (compartment p)
   Genes: HSD17B4

70. HMR_1708, EC 4.2.1.107
   (24R,25R)3alpha,7alpha,24-trihydroxy-5beta-cholestanoyl-CoA + NAD+ → 3alpha,7alpha-dihydroxy-24-oxo-5beta-cholestanoyl coa + H+ + NADH  (compartment p)
   Genes: HSD17B4

71. HMR_1710, EC 2.3.1.176, 2.3.1.154
   3alpha,7alpha-dihydroxy-24-oxo-5beta-cholestanoyl coa + CoA → chenodeoxycholoyl-CoA + propanoyl-CoA  (compartment p)
   Genes: ACAA1 or SCP2 or MYO5B

72. HMR_1716, EC 3.1.2.2
   chenodeoxycholoyl-CoA + H2O → chenodiol + CoA  (compartment p)
   Genes: ACOT7 or ACOT2 or BAAT or ACOT4 or ACOT1 or ACOT6 or ENSG00000205794

73. HMR_1720, EC 2.3.1.65
   chenodeoxycholoyl-CoA + taurine → CoA + taurochenodeoxycholate  (compartment p)
   Genes: BAAT

74. HMR_1718, EC 3.1.2.2
   chenodeoxycholoyl-CoA + H2O → chenodiol + CoA  (cytosol)
   Genes: ACOT7 or ACOT2 or BAAT or ACOT4 or ACOT1 or ACOT6 or ENSG00000205794

75. HMR_1726, EC 6.2.1.7
   AMP + chenodeoxycholoyl-CoA + PPi ⇌ ATP + chenodiol + CoA  (cytosol)
   Genes: SLC27A5 or SLC27A2

76. HMR_1729, EC 2.8.2.14
   chenodiol + H+ + PAPS → PAP + sulfochenodeoxycholate  (cytosol)
   Genes: SULT2A1

77. HMR_1843, EC 2.8.2.14
   PAPS + taurolithocholate ⇌ PAP + sulfotaurolithocholate  (cytosol)
   Genes: SULT2A1

78. HMR_1730, EC 3.1.6.2
   H2O + sulfochenodeoxycholate → chenodiol + H+ + sulfate  (cytosol)
   Genes: STS

79. HMR_1727, EC 6.2.1.7
   AMP + chenodeoxycholoyl-CoA + PPi ⇌ ATP + chenodiol + CoA  (endoplasmic reticulum)
   Genes: SLC27A5 or SLC27A2

80. Cholesterol 24-Hydroxylase, EC 1.14.13.98
   cholesterol + H+ + NADPH + O2 → 24-hydroxycholesterol + H2O + NADP+  (cytosol)
   Genes: CYP46A1

81. 24-Hydroxycholesterol 7Alpha-Hydroxylase, EC 1.14.13.99
   24-hydroxycholesterol + H+ + NADPH + O2 → cholest-5-ene-3beta,7alpha,24(S)-triol + H2O + NADP+  (cytosol)
   Genes: CYP39A1

82. Cholest-5-Ene-3Beta, 7Alpha-Diol 3Beta-Dehydrogenase, EC 1.1.1.181
   cholest-5-ene-3beta,7alpha,24(S)-triol + NAD+ → 4-cholesten-7alpha,24(S)-diol-3-one + H+ + NADH  (cytosol)
   Genes: HSD3B7

83. 7Alpha-Hydroxycholest-4-En-3-One 12Alpha-Hydroxylase, EC 1.14.13.95
   4-cholesten-7alpha,24(S)-diol-3-one + H+ + NADPH + O2 → 4-cholesten-7alpha,12alpha,24(S)-triol-3-one + H2O + NADP+  (cytosol)
   Genes: CYP8B1

84. Delta4-3-Oxosteroid 5Beta-Reductase, EC 1.3.1.3
   4-cholesten-7alpha,12alpha,24(S)-triol-3-one + H+ + NADPH → 5beta-cholestan-7alpha,12alpha,24(S)-triol-3-one + NADP+  (cytosol)
   Genes: AKR1D1

85. 3Alpha-Hydroxysteroid 3-Dehydrogenase (Si-Specific), EC 1.1.1.50
   5beta-cholestan-7alpha,12alpha,24(S)-triol-3-one + H+ + NADPH → 5beta-cholestan-3alpha,7alpha,12alpha,24(S)-tetrol + NADP+  (cytosol)
   Genes: AKR1C4

86. Delta4-3-Oxosteroid 5Beta-Reductase, EC 1.3.1.3
   4-cholesten-7alpha,24(S)-diol-3-one + H+ + NADPH → 5beta-cholestan-7alpha,24(S)-diol-3-one + NADP+  (cytosol)
   Genes: AKR1D1

87. 3Alpha-Hydroxysteroid 3-Dehydrogenase (Si-Specific), EC 1.1.1.50
   5beta-cholestan-7alpha,24(S)-diol-3-one + H+ + NADPH → 5beta-cholestan-3alpha,7alpha,24(S)-triol + NADP+  (cytosol)
   Genes: AKR1C4

88. Cholestanetriol 26-Monooxygenase, EC 1.14.13.15
   5beta-cholestan-3alpha,7alpha,12alpha,24(S)-tetrol + H+ + NADPH + O2 → 5beta-cholestan-3alpha,7alpha,12alpha,24(S),27-pentol + H2O + NADP+  (mitochondrion)
   Genes: CYP27A1

89. Cholestanetriol 26-Monooxygenase, EC 1.14.13.15
   5beta-cholestan-3alpha,7alpha,12alpha,24(S),27-pentol + NADPH + O2 → 3alpha,7alpha,12alpha,24(S)-tetrahydroxy-5beta-cholestan-27-al + H+ + H2O + NADP+  (mitochondrion)
   Genes: CYP27A1

90. Cholestanetriol 26-Monooxygenase, EC 1.14.13.15
   3alpha,7alpha,12alpha,24(S)-tetrahydroxy-5beta-cholestan-27-al + 3 H+ + NADPH + O2 → H2O + NADP+ + tetraHCA  (mitochondrion)
   Genes: CYP27A1

91. Cholestanetriol 26-Monooxygenase, EC 1.14.13.15
   5beta-cholestan-3alpha,7alpha,24(S)-triol + H+ + NADPH + O2 → 5beta-cholestan-3alpha,7alpha,24(S),27-tetrol + H2O + NADP+  (mitochondrion)
   Genes: CYP27A1

92. Cholestanetriol 26-Monooxygenase, EC 1.14.13.15
   5beta-cholestan-3alpha,7alpha,24(S),27-tetrol + NADPH + O2 → 3alpha,7alpha,24(S)-trihydroxy-5beta-cholestan-27-al + H+ + H2O + NADP+  (mitochondrion)
   Genes: CYP27A1

93. Cholestanetriol 26-Monooxygenase, EC 1.14.13.15
   3alpha,7alpha,24(S)-trihydroxy-5beta-cholestan-27-al + H+ + NADPH + O2 → 3,7,24THCA + H2O + NADP+  (mitochondrion)
   Genes: CYP27A1

94. Cholate Coenzyme A Ligase, EC 6.2.1.7
   ATP + CoA + tetraHCA → 25(R)TetraHCA-CoA + AMP + H2O + PPi  (cytosol)
   Genes: SLC27A5 or SLC27A2

95. Cholate Coenzyme A Ligase, EC 6.2.1.7
   3,7,24THCA + ATP + CoA + 2 H+ → 3,7,24THCA-CoA + AMP + H2O + PPi  (cytosol)
   Genes: SLC27A5 or SLC27A2

96. Alpha-Methylacyl Coenzyme A Racemase, EC 5.1.99.4
   25(R)TetraHCA-CoA → (24R,25R)3alpha,7alpha,12alpha,24-tetrahydroxy-5beta-cholestanoyl-CoA  (compartment p)
   Genes: AMACR

97. Alpha-Methylacyl Coenzyme A Racemase, EC 5.1.99.4
   3,7,24THCA-CoA → (24R,25R)3alpha,7alpha,24-trihydroxy-5beta-cholestanoyl-CoA  (compartment p)
   Genes: AMACR

98. Cholestanetriol 26-Monooxygenase, EC 1.14.13.15
   cholesterol + H+ + NADPH + O2 → 27-hydroxycholesterol + H2O + NADP+  (mitochondrion)
   Genes: CYP27A1

99. 25/26-Hydroxycholesterol 7Alpha-Hydroxylase, EC 1.14.13.100
   27-hydroxycholesterol + H+ + NADPH + O2 → cholest-5-ene-3beta,7alpha,27-triol + H2O + NADP+  (cytosol)
   Genes: CYP7B1

100. Cholest-5-Ene-3Beta, 7Alpha-Diol 3Beta-Dehydrogenase, EC 1.1.1.181
   cholest-5-ene-3beta,7alpha,27-triol + NAD+ → 4-cholesten-7alpha,27-diol-3-one + H+ + NADH  (cytosol)
   Genes: HSD3B7

101. 7Alpha-Hydroxycholest-4-En-3-One 12Alpha-Hydroxylase, EC 1.14.13.95
   4-cholesten-7alpha,27-diol-3-one + H+ + NADPH + O2 → 4-cholesten-7alpha,12alpha,27-triol-3-one + H2O + NADP+  (cytosol)
   Genes: CYP8B1

102. Delta4-3-Oxosteroid 5Beta-Reductase, EC 1.3.1.3
   4-cholesten-7alpha,12alpha,27-triol-3-one + H+ + NADPH → 5beta-cholestan-7alpha,12alpha,27-triol-3-one + NADP+  (cytosol)
   Genes: AKR1D1

103. 3Alpha-Hydroxysteroid 3-Dehydrogenase (Si-Specific), EC 1.1.1.50
   5beta-cholestan-7alpha,12alpha,27-triol-3-one + H+ + NADPH → 5beta-cholestane-3alpha,7alpha,12alpha,26-tetrol + NADP+  (cytosol)
   Genes: AKR1C4

104. Delta4-3-Oxosteroid 5Beta-Reductase, EC 1.3.1.3
   4-cholesten-7alpha,27-diol-3-one + H+ + NADPH → 5beta-cholestan-7alpha,27-diol-3-one + NADP+  (cytosol)
   Genes: AKR1D1

105. 3Alpha-Hydroxysteroid 3-Dehydrogenase (Si-Specific), EC 1.1.1.50
   5beta-cholestan-7alpha,27-diol-3-one + H+ + NADPH → 5beta-cholestane-3alpha,7alpha,26-triol + NADP+  (cytosol)
   Genes: AKR1C4

106. HMR_1776, EC 1.14.99.38
   cholesterol + H+ + NADPH + O2 → 25-hydroxycholesterol + H2O + NADP+  (endoplasmic reticulum)
   Genes: CH25H

107. HMR_1777, EC 1.14.13.100
   25-hydroxycholesterol + H+ + NADPH + O2 → cholest-5-ene-3beta,7alpha,25-triol + H2O + NADP+  (endoplasmic reticulum)
   Genes: CYP7B1

108. HMR_1778
   7alpha,25-dihydroxy-4-cholesten-3-one + H+ + NADH ⇌ cholest-5-ene-3beta,7alpha,25-triol + NAD+  (endoplasmic reticulum)

109. Cholesterol 25-Hydroxylase, EC 1.14.99.38
   cholesterol + H+ + NADPH + O2 → 20-hydroxycholesterol + H2O + NADP+  (endoplasmic reticulum)
   Genes: CH25H

110. 3Beta-Hydroxy-Delta5-Steroid Dehydrogenase, EC 1.1.1.145, 5.3.3.1
   20-hydroxycholesterol + NAD+ → 7alpha-hydroxycholest-4-en-3-one + H+ + NADH  (endoplasmic reticulum)
   Genes: HSD3B1 or HSD3B2

111. HMR_1784, EC 1.14.99.38
   cholesterol + H+ + NADPH + O2 → 26-hydroxycholesterol + H2O + NADP+  (mitochondrion)
   Genes: CH25H

112. HMR_1790, EC 1.14.13.15
   26-hydroxycholesterol + NADP+ ⇌ 3beta-hydroxy-5-cholestenal + H+ + NADPH  (mitochondrion)
   Genes: CYP27A1

113. HMR_1792, EC 1.14.13.15
   3beta-hydroxy-5-cholestenal + H2O + NADP+ ⇌ 3beta-hydroxy-5-cholestene-27-oate + H+ + NADPH  (mitochondrion)
   Genes: CYP27A1

114. HMR_1794, EC 1.14.13.15
   3beta-hydroxy-5-cholestene-27-oate + H+ + NADPH + O2 → 3beta,7alpha-dihydroxy-5-cholestenoate + H2O + NADP+  (mitochondrion)
   Genes: CYP27A1

115. HMR_1796, EC 1.14.13.15
   3beta,7alpha-dihydroxy-5-cholestenoate + NADP+ → 7alpha-hydroxy-3-oxo-4-cholestenoic acid + H+ + NADPH  (mitochondrion)
   Genes: CYP27A1

116. HMR_1798, EC 1.14.13.-
   26-hydroxycholesterol + H+ + NADPH + O2 → cholest-5-ene-3beta,7alpha,27-triol + H2O + NADP+  (mitochondrion)
   Genes: CYP2E1 or CYP27A1

117. HMR_1800, EC 1.14.13.15
   cholest-5-ene-3beta,7alpha,27-triol + NADPH + O2 → 3beta,7alpha-dihydroxy-5-cholestenoate + H+ + H2O + NADP+  (mitochondrion)
   Genes: CYP27A1

118. Cholesterol 25-Hydroxylase, EC 1.14.99.38
   cholesterol + H+ + NADPH + O2 → 26-hydroxycholesterol + H2O + NADP+  (endoplasmic reticulum)
   Genes: CH25H

119. HMR_1787
   26-hydroxycholesterol + NAD+ → 7alpha-hydroxycholest-4-en-3-one + H+ + NADH  (endoplasmic reticulum)

120. Cholesterol 25-Hydroxylase, EC 1.14.99.38
   cholesterol + H+ + NADPH + O2 → 26-hydroxycholesterol + H2O + NADP+  (cytosol)
   Genes: CH25H

121. HMR_1797, EC 1.14.13.-
   26-hydroxycholesterol + H+ + NADPH + O2 → cholest-5-ene-3beta,7alpha,27-triol + H2O + NADP+  (cytosol)
   Genes: CYP2E1 or CYP27A1

122. HMR_1802, EC 1.14.13.-
   5beta-cholestan-3alpha,7alpha,12alpha-triol + H+ + NADPH + O2 ⇌ 5beta-cholestane-3alpha,7alpha,12alpha,27-tetraol + H2O + NADP+  (mitochondrion)
   Genes: CYP2E1 or CYP27A1

123. HMR_1805, EC 1.14.13.-
   5beta-cholestane-3alpha,7alpha,12alpha,27-tetraol + H+ + NADPH + O2 → 5beta-cholestane-3alpha,7alpha,12alpha,27,27-pentaol + H2O + NADP+  (mitochondrion)
   Genes: CYP2E1 or CYP27A1

124. Cholestanetriol 26-Monooxygenase, EC 1.14.13.15
   3alpha,7alpha,12alpha-trihydroxy-5beta-cholestan-27-al + H2O ⇌ 5beta-cholestane-3alpha,7alpha,12alpha,27,27-pentaol  (mitochondrion)
   Genes: CYP27A1

125. HMR_1806, EC 1.14.13.15
   3alpha,7alpha,12alpha-trihydroxy-5beta-cholestan-27-al + H+ + NADH ⇌ 5beta-cholestane-3alpha,7alpha,12alpha,27-tetraol + NAD+  (mitochondrion)
   Genes: CYP27A1

126. HMR_1810, EC 1.14.13.67
   5beta-cholestan-3alpha,7alpha,12alpha-triol + H+ + NADPH + O2 → 5beta-cholestane-3alpha,7alpha,12alpha,25-tetrol + H2O + NADP+  (endoplasmic reticulum)
   Genes: CYP3A4

127. HMR_1811, EC 1.14.13.15
   5beta-cholestane-3alpha,7alpha,12alpha,25-tetrol + H+ + NADPH + O2 → 5beta-cholestane-3alpha,7alpha,12alpha,24s,25-pentol + H2O + NADP+  (endoplasmic reticulum)
   Genes: CYP27A1

128. HMR_1813, EC 1.1.1.-
   3alpha,7alpha,12alpha,25-tetrahydroxy-5beta-cholestane-24-one + H+ + NADPH ⇌ 5beta-cholestane-3alpha,7alpha,12alpha,24s,25-pentol + NADP+  (endoplasmic reticulum)
   Genes: HSD17B14 or HSD3B7 or DHRS2 or HTATIP2 or ENSG00000112474 or RDH10 or MDH1B or RDH12 or CBR4 or CTBP1 or RDH13 or BDH2 or HSD11B1L or SDR9C7 or SDR16C5 or HSD11B2 or SDR42E2 or SDR42E1 or WWOX or AKR1C1 or ENSG00000196326 or ADH5 or AKR1B10 or HSD17B11 or AKR1C4 or HSD17B8 or ENSG00000225312 or AKR1B15 or ENSG00000228357 or ENSG00000228712 or ENSG00000232357 or RDH14

129. HMR_1815, EC 1.14.13.67
   5beta-cholestane-3alpha,7alpha,12alpha,25-tetrol + H+ + NADPH + O2 → 5beta-cholestane-3alpha,7alpha,12alpha,23,25-pentol + H2O + NADP+  (endoplasmic reticulum)
   Genes: CYP3A4

130. HMR_1817, EC 1.14.13.67
   5beta-cholestane-3alpha,7alpha,12alpha,25-tetrol + H+ + NADPH + O2 → 5beta-cholestane-3alpha,7alpha,12alpha,24r,25-pentol + H2O + NADP+  (endoplasmic reticulum)
   Genes: CYP3A4

131. HMR_1819, EC 1.14.13.67
   5beta-cholestane-3alpha,7alpha,12alpha,25-tetrol + H+ + NADPH + O2 → 5beta-cholestane-3alpha,7alpha,12alpha,25,27-pentol + H2O + NADP+  (endoplasmic reticulum)
   Genes: CYP3A4

132. HMR_1831, EC 1.14.13.17
   cholate + H2O + NADP+ → 3alpha,12alpha-dihydroxy-5beta-cholanate + H+ + NADPH + O2  (endoplasmic reticulum)
   Genes: CYP7A1

133. HMR_1833, EC 6.2.1.7
   3alpha,12alpha-dihydroxy-5beta-cholanate + ATP + CoA ⇌ AMP + deoxycholoyl-CoA + PPi  (endoplasmic reticulum)
   Genes: SLC27A5 or SLC27A2

134. HMR_1837, EC 2.3.1.65
   CoA + taurodeoxycholate ⇌ deoxycholoyl-CoA + taurine  (compartment p)
   Genes: BAAT

135. HMR_1842, EC 6.2.1.-, 2.3.1.65
   AMP + PPi + taurolithocholate ⇌ ATP + lithocholate + taurine  (compartment p)
   Genes: BAAT

136. HMR_1845, EC 6.2.1.-, 2.3.1.65
   AMP + glycolithocholate + PPi ⇌ ATP + glycine + lithocholate  (compartment p)
   Genes: BAAT

137. HMR_1840, EC 1.14.13.95
   H+ + lithocholate + NADPH + O2 → 3alpha,12alpha-dihydroxy-5beta-cholanate + H2O + NADP+  (endoplasmic reticulum)
   Genes: CYP8B1

138. HMR_1846, EC 2.8.2.14
   glycolithocholate + PAPS → H+ + PAP + sulfoglycolithocholate  (cytosol)
   Genes: SULT2A1

139. HMR_3908, EC 1.13.11.20
   cysteine + O2 → 3-sulfinoalanine  (cytosol)
   Genes: CDO1

140. HMR_3910, EC 4.1.1.15, 4.1.1.29
   3-sulfinoalanine → CO2 + hypotaurine  (cytosol)
   Genes: GAD1 or GAD2 or CSAD

141. HMR_8063
   2 3-sulfinoalanine + O2 → 2 L-cysteate  (cytosol)

142. HMR_8065, EC 4.1.1.15, 4.1.1.29
   L-cysteate → CO2 + taurine  (cytosol)
   Genes: GAD1 or GAD2 or CSAD

143. HMR_8064
   2 3-sulfinoalanine + O2 → 2 L-cysteate  (mitochondrion)